ecModel (SysBioChalmers/EnzymeConstrained_humanModels): Beta oxidation of branched-chain fatty acids (mitochondrial)
Organism: Homo sapiens
46 reactions and 10 genes.

- 4(R),8-dimethyl-nonanoyl-CoA + FAD → pmet_HMR_3522 in the mitochondria. (arm), encoded by ACADL or ACADM.
- 0.00012346 prot_P28330 [extracellular] + pmet_HMR_3522 [mitochondria] → 4(R),8-dimethyl-trans-2-nonenoyl-CoA [mitochondria] + FADH2 [mitochondria]. (No1), encoded by ACADL.
- 4(R),8-dimethyl-trans-2-nonenoyl-CoA + H2O → pmet_HMR_3523 in the mitochondria. (arm), encoded by HADHA or EHHADH or ECHS1.
- 2.3837e-06 prot_P40939 [extracellular] + pmet_HMR_3523 [mitochondria] → 3(S)-hydroxy-4(R),8-dimethyl-nonanoyl-CoA [mitochondria]. (No1), encoded by HADHA.
- 3(S)-hydroxy-4(R),8-dimethyl-nonanoyl-CoA + NAD+ → pmet_HMR_3524 in the mitochondria. (arm), encoded by HSD17B10 or HADHA or HADH.
- 1.5288e-07 prot_Q99714 [extracellular] + pmet_HMR_3524 [mitochondria] → 3-oxo-4(R),8-dimethyl-nonanoyl-CoA [mitochondria] + H+ [mitochondria] + NADH [mitochondria]. (No1), encoded by HSD17B10.
- 3-oxo-4(R),8-dimethyl-nonanoyl-CoA + CoA → pmet_HMR_3525 in the mitochondria. (arm), encoded by HADHA or HADHB or ACAA2.
- 2.3837e-06 prot_P40939 [extracellular] + pmet_HMR_3525 [mitochondria] → 2(R),6-dimethyl-heptanoyl-CoA [mitochondria] + acetyl-CoA [mitochondria]. (No1), encoded by HADHA.
- 2(R),6-dimethyl-heptanoyl-CoA [mitochondria] + 4.5612e-06 prot_Q9UHK6 [extracellular] → 2(S),6-dimethyl-heptanoyl-CoA [mitochondria]. (No1), encoded by AMACR.
- 2(S),6-dimethyl-heptanoyl-CoA + FAD → pmet_HMR_3527 in the mitochondria. (arm), encoded by ACADL or ACADM.
- 0.00012346 prot_P28330 [extracellular] + pmet_HMR_3527 [mitochondria] → 2,6-dimethyl-trans-2-heptenoyl-CoA [mitochondria] + FADH2 [mitochondria]. (No1), encoded by ACADL.
- 2,6-dimethyl-trans-2-heptenoyl-CoA + H2O → pmet_HMR_3528 in the mitochondria. (arm), encoded by HADHA or EHHADH or ECHS1.
- 2.3837e-06 prot_P40939 [extracellular] + pmet_HMR_3528 [mitochondria] → 3(S)-hydroxy-2(S),6-dimethyl-heptanoyl-CoA [mitochondria]. (No1), encoded by HADHA.
- 3(S)-hydroxy-2(S),6-dimethyl-heptanoyl-CoA + NAD+ → pmet_HMR_3529 in the mitochondria. (arm), encoded by HSD17B10 or HADHA or HADH.
- 1.5288e-07 prot_Q99714 [extracellular] + pmet_HMR_3529 [mitochondria] → 3-oxo-(2S)-methylisocapryloyl-CoA [mitochondria] + H+ [mitochondria] + NADH [mitochondria]. (No1), encoded by HSD17B10.
- 3-oxo-(2S)-methylisocapryloyl-CoA + CoA → pmet_HMR_3530 in the mitochondria. (arm), encoded by HADHA or HADHB or ACAA2.
- 2.3837e-06 prot_P40939 [extracellular] + pmet_HMR_3530 [mitochondria] → 4-methyl-pentanoyl-CoA [mitochondria] + propanoyl-CoA [mitochondria]. (No1), encoded by HADHA.
- 4-methyl-pentanoyl-CoA + FAD → pmet_HMR_3531 in the mitochondria. (arm), encoded by ACADL or ACADM.
- 0.00012346 prot_P28330 [extracellular] + pmet_HMR_3531 [mitochondria] → 4-methyl-trans-2-pentenoyl-CoA [mitochondria] + FADH2 [mitochondria]. (No1), encoded by ACADL.
- 4-methyl-trans-2-pentenoyl-CoA + H2O → pmet_HMR_3532 in the mitochondria. (arm), encoded by HADHA or EHHADH or ECHS1.
- 2.3837e-06 prot_P40939 [extracellular] + pmet_HMR_3532 [mitochondria] → 3(S)-hydroxy-4-methyl-pentanoyl-CoA [mitochondria]. (No1), encoded by HADHA.
- 3(S)-hydroxy-4-methyl-pentanoyl-CoA + NAD+ → pmet_HMR_3533 in the mitochondria. (arm), encoded by HSD17B10 or HADHA or HADH.
- 1.5288e-07 prot_Q99714 [extracellular] + pmet_HMR_3533 [mitochondria] → 3-oxo-4-methyl-pentanoyl-CoA [mitochondria] + H+ [mitochondria] + NADH [mitochondria]. (No1), encoded by HSD17B10.
- 3-oxo-4-methyl-pentanoyl-CoA + CoA → pmet_HMR_3534 in the mitochondria. (arm), encoded by HADHA or HADHB or ACAA2.
- 2.3837e-06 prot_P40939 [extracellular] + pmet_HMR_3534 [mitochondria] → acetyl-CoA [mitochondria] + isobutyryl-CoA [mitochondria]. (No1), encoded by HADHA.
- 1.8769e-05 prot_P55084 [extracellular] + pmet_HMR_3534 [mitochondria] → acetyl-CoA [mitochondria] + isobutyryl-CoA [mitochondria]. (No2), encoded by HADHB.
- 1.8769e-05 prot_P42765 [extracellular] + pmet_HMR_3534 [mitochondria] → acetyl-CoA [mitochondria] + isobutyryl-CoA [mitochondria]. (No3), encoded by ACAA2.
- 2.3837e-06 prot_P40939 [extracellular] + pmet_HMR_3533 [mitochondria] → 3-oxo-4-methyl-pentanoyl-CoA [mitochondria] + H+ [mitochondria] + NADH [mitochondria]. (No2), encoded by HADHA.
- 1.5288e-07 prot_Q16836 [extracellular] + pmet_HMR_3533 [mitochondria] → 3-oxo-4-methyl-pentanoyl-CoA [mitochondria] + H+ [mitochondria] + NADH [mitochondria]. (No3), encoded by HADH.
- 1.5288e-07 prot_Q08426 [extracellular] + pmet_HMR_3532 [mitochondria] → 3(S)-hydroxy-4-methyl-pentanoyl-CoA [mitochondria]. (No2), encoded by EHHADH.
- 4.9017e-08 prot_P30084 [extracellular] + pmet_HMR_3532 [mitochondria] → 3(S)-hydroxy-4-methyl-pentanoyl-CoA [mitochondria]. (No3), encoded by ECHS1.
- 1.4468e-05 prot_P11310 [extracellular] + pmet_HMR_3531 [mitochondria] → 4-methyl-trans-2-pentenoyl-CoA [mitochondria] + FADH2 [mitochondria]. (No2), encoded by ACADM.
- 1.8769e-05 prot_P55084 [extracellular] + pmet_HMR_3530 [mitochondria] → 4-methyl-pentanoyl-CoA [mitochondria] + propanoyl-CoA [mitochondria]. (No2), encoded by HADHB.
- 1.8769e-05 prot_P42765 [extracellular] + pmet_HMR_3530 [mitochondria] → 4-methyl-pentanoyl-CoA [mitochondria] + propanoyl-CoA [mitochondria]. (No3), encoded by ACAA2.
- 2.3837e-06 prot_P40939 [extracellular] + pmet_HMR_3529 [mitochondria] → 3-oxo-(2S)-methylisocapryloyl-CoA [mitochondria] + H+ [mitochondria] + NADH [mitochondria]. (No2), encoded by HADHA.
- 1.5288e-07 prot_Q16836 [extracellular] + pmet_HMR_3529 [mitochondria] → 3-oxo-(2S)-methylisocapryloyl-CoA [mitochondria] + H+ [mitochondria] + NADH [mitochondria]. (No3), encoded by HADH.
- 1.5288e-07 prot_Q08426 [extracellular] + pmet_HMR_3528 [mitochondria] → 3(S)-hydroxy-2(S),6-dimethyl-heptanoyl-CoA [mitochondria]. (No2), encoded by EHHADH.
- 4.9017e-08 prot_P30084 [extracellular] + pmet_HMR_3528 [mitochondria] → 3(S)-hydroxy-2(S),6-dimethyl-heptanoyl-CoA [mitochondria]. (No3), encoded by ECHS1.
- 1.4468e-05 prot_P11310 [extracellular] + pmet_HMR_3527 [mitochondria] → 2,6-dimethyl-trans-2-heptenoyl-CoA [mitochondria] + FADH2 [mitochondria]. (No2), encoded by ACADM.
- 1.8769e-05 prot_P55084 [extracellular] + pmet_HMR_3525 [mitochondria] → 2(R),6-dimethyl-heptanoyl-CoA [mitochondria] + acetyl-CoA [mitochondria]. (No2), encoded by HADHB.
- 1.8769e-05 prot_P42765 [extracellular] + pmet_HMR_3525 [mitochondria] → 2(R),6-dimethyl-heptanoyl-CoA [mitochondria] + acetyl-CoA [mitochondria]. (No3), encoded by ACAA2.
- 2.3837e-06 prot_P40939 [extracellular] + pmet_HMR_3524 [mitochondria] → 3-oxo-4(R),8-dimethyl-nonanoyl-CoA [mitochondria] + H+ [mitochondria] + NADH [mitochondria]. (No2), encoded by HADHA.
- 1.5288e-07 prot_Q16836 [extracellular] + pmet_HMR_3524 [mitochondria] → 3-oxo-4(R),8-dimethyl-nonanoyl-CoA [mitochondria] + H+ [mitochondria] + NADH [mitochondria]. (No3), encoded by HADH.
- 1.5288e-07 prot_Q08426 [extracellular] + pmet_HMR_3523 [mitochondria] → 3(S)-hydroxy-4(R),8-dimethyl-nonanoyl-CoA [mitochondria]. (No2), encoded by EHHADH.
- 4.9017e-08 prot_P30084 [extracellular] + pmet_HMR_3523 [mitochondria] → 3(S)-hydroxy-4(R),8-dimethyl-nonanoyl-CoA [mitochondria]. (No3), encoded by ECHS1.
- 1.4468e-05 prot_P11310 [extracellular] + pmet_HMR_3522 [mitochondria] → 4(R),8-dimethyl-trans-2-nonenoyl-CoA [mitochondria] + FADH2 [mitochondria]. (No2), encoded by ACADM.